# Triacylglycerol metabolism TG(12:0/16:0/29:0) (PW007885)

Organism: Saccharomyces cerevisiae S288C
Source: YMDB

## Proteins
Diacylglycerol O-acyltransferase 1 (DGA1, YOR245C, Q08650); Probable 1-acyl-sn-glycerol-3-phosphate acyltransferase (SLC1, YDL052C, P33333); Glycerol-3-phosphate O-acyltransferase 1 (GPT1, YBL011W, P32784); Glycerol-3-phosphate O-acyltransferase 2 (GPT2, YKR067W, P36148); Lysophospholipid acyltransferase (ALE1, YOR175C, Q08548); CTP-dependent diacylglycerol kinase 1 (DGK1, YOR311C, Q12382); Sterol esterase TGL1 (TGL1, YKL140W, P34163); Lipase 2 (TGL2, YDR058C, P54857); Lipase 3 (TGL3, YMR313C, P40308); Lipase 5 (TGL5, YOR081C, Q12043); Lipase 4 (TGL4, YKR089C, P36165); Monoglyceride lipase (YJU3, YKL094W, P28321); Phosphatidic acid phosphohydrolase 1 (PAH1, YMR165C, P32567); Lysophosphatidic acid:oleoyl-CoA acyltransferase 1 (LOA1, YPR139C, Q06508)

## Metabolites
Coenzyme A; CDP; Palmitic acid; Glycerol 3-phosphate; Cytidine triphosphate; Glycerol; cerotic acid; hydron; water; phosphate; DG(12:0/16:0/0:0); PA(12:0/16:0); PA(16:0/16:1(9Z)); LPA(12:0/0:0); MG(29:0/0:0/0:0); TG(12:0/16:0/29:0)

## Reactions of these enzymes among the pathway's metabolites
1. DG(12:0/16:0/0:0) + Cytidine triphosphate => PA(12:0/16:0) + Hydrogen Ion + CDP; enzyme: CTP-dependent diacylglycerol kinase 1 (DGK1)
2. PA(12:0/16:0) + Water => DG(12:0/16:0/0:0) + Phosphate; enzyme: Phosphatidic acid phosphohydrolase 1 (PAH1)
3. DG(12:0/16:0/0:0) + water => hydron + Palmitic acid + MG(29:0/0:0/0:0); enzyme: Lipase 3 (TGL3)
4. MG(29:0/0:0/0:0) + water => Palmitic acid + hydron + Glycerol; enzyme: Monoglyceride lipase (YJU3)